One subsystem of Path2Models BMID000000142019, a genome-scale metabolic model of Deferribacter desulfuricans (strain DSM 14783 / JCM 11476 / NBRC 101012 / SSM1): 29 reactions and 39 genes.
The model assigns no subsystems; reactions are grouped by the KEGG pathway of their KEGG reaction, so a group may be only a fragment of its pathway. Arrows are two-way because the pipeline did not curate directions.

1. L-serine hydro-lyase [adding 1-C-(indol-3-yl)glycerol 3-phosphate; L-tryptophan and glyceraldehyde-3-phosphate-forming], EC 4.2.1.20
   H2O + D-glyceraldehyde 3-phosphate + L-tryptophan zwitterion <-> L-serine + (1S,2R)-1-C-(indol-3-yl)glycerol 3-phosphate(2-)  (intracellular)
   Genes: DEFDS_0443 or DEFDS_0444 or DEFDS_1396 or MetaCyc_GJ90_439_MONOMER or MetaCyc_GJ90_440_MONOMER or MetaCyc_GJ90_1386_MONOMER
   KEGG R02722

2. (1S,2R)-1-C-(indol-3-yl)glycerol 3-phosphate D-glyceraldehyde-3-phosphate-lyase, EC 4.1.2.8, 4.2.1.20
   indole + D-glyceraldehyde 3-phosphate <-> (1S,2R)-1-C-(indol-3-yl)glycerol 3-phosphate(2-)  (intracellular)
   Genes: DEFDS_0444 or MetaCyc_GJ90_439_MONOMER or MetaCyc_GJ90_440_MONOMER or MetaCyc_GJ90_1386_MONOMER
   KEGG R02340

3. 1-(2-Carboxyphenylamino)-1-deoxy-D-ribulose-5-phosphate carboxy-lyase(cyclizing), EC 4.1.1.48
   H(+) + 1-(2-carboxylatophenylamino)-1-deoxy-D-ribulose 5-phosphate(3-) <-> CO(2) + H2O + (1S,2R)-1-C-(indol-3-yl)glycerol 3-phosphate(2-)  (intracellular)
   Genes: DEFDS_0441 or MetaCyc_GJ90_437_MONOMER
   KEGG R03508

4. prephenate hydro-lyase (decarboxylating; phenylpyruvate-forming), EC 1.3.1.12, 4.2.1.51, 4.2.1.91
   H(+) + prephenate <-> CO(2) + H2O + keto-phenylpyruvate  (intracellular)
   Genes: DEFDS_2102 or MetaCyc_GJ90_2097_MONOMER
   KEGG R01373

5. L-arogenate hydro-lyase (decarboxylating; L-phenylalanine-forming), EC 4.2.1.51, 4.2.1.91
   H(+) + L-arogenate(1-) <-> CO(2) + H2O + L-phenylalanine  (intracellular)
   Genes: DEFDS_2102
   KEGG R00691

6. Prephenate:NAD+ oxidoreductase(decarboxylating), EC 1.3.1.12, 1.3.1.43, 1.3.1.52
   prephenate + NAD(+) <-> NADH(2-) + CO(2) + 3-(4-hydroxyphenyl)pyruvate  (intracellular)
   Genes: DEFDS_2099 or MetaCyc_GJ90_2094_MONOMER
   KEGG R01728

7. L-tyrosine:2-oxoglutarate aminotransferase, EC 2.6.1.1, 2.6.1.5, 2.6.1.57, 2.6.1.9
   2-oxoglutarate + L-tyrosine zwitterion <-> 3-(4-hydroxyphenyl)pyruvate + L-glutamate  (intracellular)
   Genes: DEFDS_2101
   KEGG R00734

8. Prephenate:NADP+ oxidoreductase(decarboxylating), EC 1.3.1.13, 1.3.1.43
   CO(2) + 3-(4-hydroxyphenyl)pyruvate + NADPH <-> NADP(+) + prephenate  (intracellular)
   Genes: DEFDS_2099
   KEGG R01730

9. Shikimate:NADP+ 3-oxidoreductase, EC 1.1.1.25, 1.1.1.282
   H(+) + NADPH + 3-Dehydroshikimate <-> NADP(+) + shikimate  (intracellular)
   Genes: DEFDS_1108 or MetaCyc_GJ90_1098_MONOMER
   KEGG R02413

10. ATP:shikimate 3-phosphotransferase, EC 2.7.1.71
   H(+) + 3-phosphoshikimate + ADP <-> ATP + shikimate  (intracellular)
   Genes: DEFDS_0449 or MetaCyc_GJ90_445_MONOMER
   KEGG R02412

11. Shikimate:pyrroloquinoline-quinone 3-oxidoreductase, EC 1.1.5.8, 1.1.99.25
   3-Dehydroshikimate + pyrroloquinoline quinol(3-) <-> pyrroloquinoline quinone + shikimate  (intracellular)
   Genes: DEFDS_1108
   KEGG R02415

12. shikimate:NAD+ 3-oxidoreductase, EC 1.1.1.-, 1.1.1.25, 1.1.1.282
   H(+) + NADH(2-) + 3-Dehydroshikimate <-> shikimate + NAD(+)  (intracellular)
   Genes: DEFDS_1108
   KEGG R06847

13. L-phenylalanine:NAD+ oxidoreductase (deaminating), EC 1.4.1.20, 1.4.1.9
   H2O + NAD(+) + L-phenylalanine <-> H(+) + NADH(2-) + NH4(+) + keto-phenylpyruvate  (intracellular)
   Genes: DEFDS_2101
   KEGG R00688

14. chorismate pyruvate-lyase (amino-accepting; anthranilate-forming), EC 4.1.3.27
   H(+) + anthranilate + H2O + pyruvate <-> NH4(+) + chorismate(2-)  (intracellular)
   Genes: DEFDS_0438 or DEFDS_0439
   KEGG R00985

15. 5-O-(1-Carboxyvinyl)-3-phosphoshikimate phosphate-lyase (chorismate-forming), EC 4.2.3.5
   chorismate(2-) + phosphate <-> 5-O-(1-carboxylatovinyl)-3-phosphonatoshikimate  (intracellular)
   Genes: DEFDS_0612 or MetaCyc_GJ90_598_MONOMER
   KEGG R01714

16. Phosphoenolpyruvate:3-phosphoshikimate 5-O-(1-carboxyvinyl)-transferase, EC 2.5.1.19
   3-phosphoshikimate + phosphoenolpyruvate <-> 5-O-(1-carboxylatovinyl)-3-phosphonatoshikimate + phosphate  (intracellular)
   Genes: DEFDS_2098 or MetaCyc_GJ90_2093_MONOMER
   KEGG R03460

17. Chorismate pyruvate-lyase (amino-accepting), EC 4.1.3.27
   H(+) + anthranilate + pyruvate + L-glutamate <-> chorismate(2-) + L-glutamine zwitterion  (intracellular)
   Genes: DEFDS_0438 or DEFDS_0439 or MetaCyc_GJ90_434_MONOMER or MetaCyc_GJ90_435_MONOMER
   KEGG R00986

18. Chorismate pyruvatemutase, EC 5.4.99.5
   chorismate(2-) <-> prephenate  (intracellular)
   Genes: DEFDS_2102 or MetaCyc_GJ90_2095_MONOMER
   KEGG R01715

19. L-Phenylalanine:oxygen oxidoreductase (deaminating), EC 1.4.3.2
   H2O + dioxygen + L-phenylalanine <-> NH4(+) + keto-phenylpyruvate + hydrogen peroxide  (intracellular)
   Genes: DEFDS_2101
   KEGG R00689

20. L-Tyrosine:oxygen oxidoreductase (deaminating), EC 1.4.3.2
   H(+) + H2O + dioxygen + L-tyrosine zwitterion <-> H(+) + NH4(+) + 3-(4-hydroxyphenyl)pyruvate + hydrogen peroxide  (intracellular)
   Genes: DEFDS_2101
   KEGG R00729

21. L-tyrosine:pyruvate aminotransferase, EC 2.6.1.58
   pyruvate + L-tyrosine zwitterion <-> 3-(4-hydroxyphenyl)pyruvate + L-alanine zwitterion  (intracellular)
   Genes: DEFDS_2101
   KEGG R09254

22. L-phenylalanine:pyruvate aminotransferase, EC 2.6.1.58
   pyruvate + L-phenylalanine <-> keto-phenylpyruvate + L-alanine zwitterion  (intracellular)
   Genes: DEFDS_2101
   KEGG R00692

23. L-Phenylalanine:2-oxoglutarate aminotransferase, EC 2.6.1.1, 2.6.1.24, 2.6.1.42, 2.6.1.5, 2.6.1.57, 2.6.1.58, 2.6.1.60, 2.6.1.7, 2.6.1.9
   2-oxoglutarate + L-phenylalanine <-> keto-phenylpyruvate + L-glutamate  (intracellular)
   Genes: DEFDS_2101 or MetaCyc_GJ90_610_MONOMER or MetaCyc_GJ90_2159_MONOMER
   KEGG R00694

24. L-serine hydro-lyase (adding indole; L-tryptophan-forming), EC 4.2.1.122, 4.2.1.20
   H2O + L-tryptophan zwitterion <-> indole + L-serine  (intracellular)
   Genes: DEFDS_0443 or DEFDS_1396 or DEFDS_0444 or MetaCyc_GJ90_439_MONOMER or MetaCyc_GJ90_440_MONOMER or MetaCyc_GJ90_1386_MONOMER
   KEGG R00674

25. Phosphoenolpyruvate:D-erythrose-4-phosphate C-(1-carboxyvinyl)transferase (phosphate hydrolysing, 2-carboxy-2-oxoethyl-forming), EC 2.5.1.54, 4.1.2.15
   H2O + D-erythrose 4-phosphate(2-) + phosphoenolpyruvate <-> 7-phospho-2-dehydro-3-deoxy-D-arabino-heptonate + phosphate  (intracellular)
   Genes: DEFDS_0830 or DEFDS_2100 or MetaCyc_GJ90_823_MONOMER or MetaCyc_GJ90_2095_MONOMER
   KEGG R01826

26. 2-Dehydro-3-deoxy-D-arabino-heptonate 7-phosphate phosphate-lyase (cyclyzing), EC 4.2.3.4, 4.6.1.3
   (-)-3-dehydroquinate + phosphate <-> 7-phospho-2-dehydro-3-deoxy-D-arabino-heptonate  (intracellular)
   Genes: DEFDS_0450 or MetaCyc_GJ90_446_MONOMER
   KEGG R03083

27. N-(5-Phospho-D-ribosyl)anthranilate:pyrophosphate phosphoribosyl-transferase, EC 2.4.2.18
   anthranilate + 5-phosphoribosyl diphosphate <-> diphosphate(3-) + N-(5-phosphonato-beta-D-ribosyl)anthranilate  (intracellular)
   Genes: DEFDS_0440 or MetaCyc_GJ90_436_MONOMER
   KEGG R01073

28. N-(5-Phospho-beta-D-ribosyl)anthranilate ketol-isomerase, EC 5.3.1.24
   N-(5-phosphonato-beta-D-ribosyl)anthranilate <-> 1-(2-carboxylatophenylamino)-1-deoxy-D-ribulose 5-phosphate(3-)  (intracellular)
   Genes: DEFDS_0442 or MetaCyc_GJ90_438_MONOMER
   KEGG R03509

29. 3-Dehydroquinate hydro-lyase, EC 4.2.1.10
   H2O + 3-Dehydroshikimate <-> (-)-3-dehydroquinate  (intracellular)
   Genes: DEFDS_0453 or MetaCyc_GJ90_449_MONOMER
   KEGG R03084

Subsystem: Phenylalanine, tyrosine and tryptophan biosynthesis